Cardiolipin Biosynthesis CL(a-13:0/a-15:0/a-15:0/i-16:0) (SMP0044013, PW044917)

Organism: Homo sapiens
Category: Disease

Description:
Cardiolipin (CL) is an important component of the inner mitochondrial membrane where it constitutes about 20% of the total lipid composition. It is essential for the optimal function of numerous enzymes that are involved in mitochondrial energy metabolism. (Wikipedia) Cardiolipin biosynthesis occurs mainly in the mitochondria, but there also exists an alternative synthesis route for CDP-diacylglycerol that takes place in the endoplasmic reticulum. This second route may supplement this pathway. All membrane-localized enzymes are coloured dark green in the image. First, dihydroxyacetone phosphate (or glycerone phosphate) from glycolysis is used by the cytosolic enzyme glycerol-3-phosphate dehydrogenase [NAD(+)] to synthesize sn-glycerol 3-phosphate. Second, the mitochondrial outer membrane enzyme glycerol-3-phosphate acyltransferase esterifies an acyl-group to the sn-1 position of sn-glycerol 3-phosphate to form 1-acyl-sn-glycerol 3-phosphate (lysophosphatidic acid or LPA). Third, the enzyme 1-acyl-sn-glycerol-3-phosphate acyltransferase converts LPA into phosphatidic acid (PA or 1,2-diacyl-sn-glycerol 3-phosphate) by esterifying an acyl-group to the sn-2 position of the glycerol backbone. PA is then transferred to the inner mitochondrial membrane to continue cardiolipin synthesis. Fourth, magnesium-dependent phosphatidate cytidylyltransferase catalyzes the conversion of PA into CDP-diacylglycerol. Fifth, CDP-diacylglycerol--glycerol-3-phosphate 3-phosphatidyltransferase synthesizes phosphatidylglycerophosphate (PGP). Sixth, phosphatidylglycerophosphatase and protein-tyrosine phosphatase dephosphorylates PGP to form phosphatidylglycerol (PG). Last, cardiolipin synthase catalyzes the synthesis of cardiolipin by transferring a phosphatidyl group from a second CDP-diacylglycerol to PG. It requires a divalent metal cation cofactor. Newly synthesized cardiolipins undergo remodeling, a process carried out by the enzyme tafazzin. A mutated tafazzin gene disrupts this post-synthetic remodeling and causes Barth syndrome (BTHS), an X-linked human disease (PMID: 16973164). BTHS patients seem to lack acyl specificity and consequently, many potential cardiolipin species can exist (PMID: 16226238).

Proteins:
Phosphatidate cytidylyltransferase 2 (CDS2, O95674); Cardiolipin synthase (CRLS1, Q9UJA2); CDP-diacylglycerol--glycerol-3-phosphate 3-phosphatidyltransferase, mitochondrial (PGS1, Q32NB8); Glycerol-3-phosphate acyltransferase 1, mitochondrial (GPAM, Q9HCL2); Glycerol-3-phosphate dehydrogenase [NAD(+)], cytoplasmic (GPD1, P21695); Phosphatidylglycerophosphatase and protein-tyrosine phosphatase 1 (PTPMT1, Q8WUK0); 1-acyl-sn-glycerol-3-phosphate acyltransferase epsilon (AGPAT5, Q9NUQ2)

Metabolites:
Anteisopentadecanoyl-CoA; Anteisotridecanoyl-CoA; CDP-DG(a-13:0/a-15:0); CDP-DG(a-15:0/i-16:0); CL(a-13:0/a-15:0/a-15:0/i-16:0); Coenzyme A; Cytidine monophosphate; Cytidine triphosphate; Dihydroxyacetone phosphate; Glycerol 3-phosphate; Hydrogen Ion; LPA(a-13:0/0:0); NAD; NADH; PA(a-13:0/a-15:0); PG(a-13:0/a-15:0); PGP(a-13:0/a-15:0); Phosphate; Pyrophosphate; Water

Steps:
1. NADH + Dihydroxyacetone phosphate + Hydrogen Ion => NAD + Glycerol 3-phosphate; enzyme: Glycerol-3-phosphate dehydrogenase [NAD(+)], cytoplasmic (GPD1)
2. Anteisotridecanoyl-CoA + Glycerol 3-phosphate => Coenzyme A + LPA(a-13:0/0:0); enzyme: Glycerol-3-phosphate acyltransferase 1, mitochondrial (GPAM)
3. Anteisopentadecanoyl-CoA + LPA(a-13:0/0:0) => Coenzyme A + PA(a-13:0/a-15:0); enzyme: 1-acyl-sn-glycerol-3-phosphate acyltransferase epsilon (AGPAT5)
4. Cytidine triphosphate + PA(a-13:0/a-15:0) => CDP-DG(a-13:0/a-15:0) + Pyrophosphate; enzyme: Phosphatidate cytidylyltransferase 2 (CDS2); EC 2.7.7.41
5. CDP-DG(a-13:0/a-15:0) + Glycerol 3-phosphate => Cytidine monophosphate + PGP(a-13:0/a-15:0); enzyme: CDP-diacylglycerol--glycerol-3-phosphate 3-phosphatidyltransferase, mitochondrial (PGS1); EC 2.7.8.5
6. Water + PGP(a-13:0/a-15:0) => PG(a-13:0/a-15:0) + Phosphate; enzyme: Phosphatidylglycerophosphatase and protein-tyrosine phosphatase 1 (PTPMT1)
7. PG(a-13:0/a-15:0) + CDP-DG(a-15:0/i-16:0) => Cytidine monophosphate + CL(a-13:0/a-15:0/a-15:0/i-16:0); enzyme: Cardiolipin synthase (CRLS1)

Linked pathways:
Glycolysis via Dihydroxyacetone phosphate

References:
PMID 16678169, PMID 21173190, PMID 22409430, PMID 18238778, PMID 16460752, PMID 24549054, PMID 7772607, PMID 14702039, PMID 17974005